One subsystem of Path2Models BMID000000140983, a genome-scale metabolic model of Escherichia coli (strain K12 / MC4100 / BW2952): 14 reactions and 22 genes.
The model assigns no subsystems; reactions are grouped by the KEGG pathway of their KEGG reaction, so a group may be only a fragment of its pathway. Arrows are two-way because the pipeline did not curate directions.

1. UDP-N-acetylmuramoyl-L-alanyl-D-glutamyl-meso-2,6-diaminoheptanedioate:D-alanyl-D-alanine ligase(ADP-forming), EC 6.3.2.10, 6.3.2.15
   H(+) + UDP-N-acetylmuramoyl-L-alanyl-D-glutamyl-6-carboxy-L-lysyl-D-alanyl-D-alanine + ADP + phosphate <=> UDP-N-acetylmuramoyl-L-alanyl-D-gamma-glutamyl-meso-2,6-diaminoheptanedioate(4-) + ATP + D-alanyl-D-alanine  (intracellular)
   Genes: BWG_0081 or MetaCyc_GI18_84_MONOMER

2. D-alanine:D-alanine ligase (ADP-forming), EC 6.3.2.4
   H(+) + D-alanyl-D-alanine + ADP + phosphate <=> 2 D-alanine zwitterion + ATP  (intracellular)
   Genes: BWG_0087 or BWG_0265 or MetaCyc_GI18_90_MONOMER or MetaCyc_GI18_277_MONOMER

3. UDP-N-acetylmuramoyl-L-alanyl-D-glutamyl-L-lysine:alanyl-D-alanine ligase (ADP-forming), EC 6.3.2.10
   H(+) + ADP + UDP-N-acetyl-alpha-D-muramoyl-L-alanyl-gamma-D-glutamyl-L-lysyl-D-alanyl-D-alanine + phosphate <=> ATP + D-alanyl-D-alanine + UDP-N-acetylmuramoyl-L-alanyl-D-gamma-glutamyl-L-lysine(3-)  (intracellular)
   Genes: BWG_0081

4. UDP-N-acetylmuramoyl-L-alanyl-D-glutamate:(L)-meso-2,6-diaminoheptanedioate gamma-ligase (ADP-forming), EC 6.3.2.13
   H(+) + UDP-N-acetylmuramoyl-L-alanyl-D-gamma-glutamyl-meso-2,6-diaminoheptanedioate(4-) + ADP + phosphate <=> ATP + meso-2,6-diaminopimelic acid dizwitterion + UDP-N-acetylmuramoyl-L-alanyl-D-glutamate(4-)  (intracellular)
   Genes: BWG_0080 or MetaCyc_GI18_83_MONOMER

5. UDP-N-acetylmuramoyl-L-alanine:D-glutamate ligase(ADP-forming), EC 6.3.2.9
   H(+) + ADP + phosphate + UDP-N-acetylmuramoyl-L-alanyl-D-glutamate(4-) <=> UDP-N-acetylmuramoyl-L-alaninate(3-) + ATP + D-glutamate  (intracellular)
   Genes: BWG_0083 or MetaCyc_GI18_86_MONOMER

6. UDP-N-acetylmuramate:L-alanine ligase (ADP-forming), EC 6.3.2.8
   H(+) + UDP-N-acetylmuramoyl-L-alaninate(3-) + ADP + phosphate <=> ATP + L-alanine zwitterion + UDP-N-acetyl-alpha-D-muramate  (intracellular)
   Genes: BWG_0086 or MetaCyc_GI18_89_MONOMER

7. UDP-N-acetylmuramate:NADP+ oxidoreductase, EC 1.1.1.158
   H(+) + NADH(2-) + UDP-N-acetyl-3-O-(1-carboxylatovinyl)-alpha-D-glucosamine <=> UDP-N-acetyl-alpha-D-muramate + NAD(+)  (intracellular)
   Genes: BWG_3636

8. UDP-N-acetylmuramate:NADP+ oxidoreductase, EC 1.1.1.158
   H(+) + UDP-N-acetyl-3-O-(1-carboxylatovinyl)-alpha-D-glucosamine + NADPH <=> NADP(+) + UDP-N-acetyl-alpha-D-muramate  (intracellular)
   Genes: BWG_3636 or MetaCyc_GI18_3789_MONOMER

9. undecaprenyl-diphosphate phosphohydrolase, EC 3.6.1.27
   H2O + Undecaprenyl diphosphate <=> H(+) + ditrans,octacis-undecaprenyl phosphate + phosphate  (intracellular)
   Genes: BWG_0694 or BWG_2768

10. UDPMurAc(oyl-L-Ala-D-gamma-Glu-L-Lys-D-Ala-D-Ala):undecaprenyl-phosphate phospho-N-acetylmuramoyl-pentapeptide-transferase, EC 2.7.8.13
   undecaprenyldiphosphonato-N-acetylmuramoyl-L-alanyl-D-gamma-glutamyl-L-lysyl-D-alanyl-D-alanine + UMP(2-) <=> UDP-N-acetyl-alpha-D-muramoyl-L-alanyl-gamma-D-glutamyl-L-lysyl-D-alanyl-D-alanine + ditrans,octacis-undecaprenyl phosphate  (intracellular)
   Genes: BWG_0082

11. UDP-N-acetylmuramoyl-L-alanyl-gamma-D-glutamyl-meso-2,6-diaminopimeloyl-D-alanyl-D-alanine:undecaprenyl-phosphate phospho-N-acetylmuramoyl-pentapeptide-transferase, EC 2.7.8.13
   UDP-N-acetylmuramoyl-L-alanyl-D-glutamyl-6-carboxy-L-lysyl-D-alanyl-D-alanine + ditrans,octacis-undecaprenyl phosphate <=> N-acetylmuramoyl-L-alanyl-D-glutamyl-meso-2,6-diaminopimelyl-D-alanyl-D-alanine-diphosphoundecaprenol + UMP(2-)  (intracellular)
   Genes: BWG_0082 or MetaCyc_GI18_85_MONOMER

12. UDP-N-acetyl-D-glucosamine:undecaprenyl-diphospho-N-acetylmuramoyl-L-alanyl-gamma-D-glutamyl-meso-2,6-diaminopimeloyl-D-alanyl-D-alanine 4-beta-N-acetylglucosaminlytransferase, EC 2.4.1.227
   H(+) + N-acetylmuramoyl-L-alanyl-D-glutamyl-meso-2,6-diaminopimelyl-D-alanyl-D-alanine-diphosphoundecaprenyl-N-acetylglucosamine + UDP <=> N-acetylmuramoyl-L-alanyl-D-glutamyl-meso-2,6-diaminopimelyl-D-alanyl-D-alanine-diphosphoundecaprenol + UDP-N-acetyl-alpha-D-glucosamine(2-)  (intracellular)
   Genes: BWG_0085 or MetaCyc_GI18_88_MONOMER

13. Phosphoenolpyruvate:UDP-N-acetyl-D-glucosamine 1-carboxyvinyl-transferase, EC 2.5.1.7
   UDP-N-acetyl-alpha-D-glucosamine(2-) + phosphoenolpyruvate <=> UDP-N-acetyl-3-O-(1-carboxylatovinyl)-alpha-D-glucosamine + phosphate  (intracellular)
   Genes: BWG_2891 or MetaCyc_GI18_3007_MONOMER

14. UDP-N-acetyl-D-glucosamine:N-acetyl-alpha-D-muramyl(oyl-L-Ala-gamma-D-Glu-L-Lys-D-Ala-D-Ala)-diphosphoundecaprenol 4-beta-N-acetylglucosaminlytransferase, EC 2.4.1.227
   H(+) + undecaprenyldiphosphonato-N-acetyl-(N-acetylglucosaminyl)muramoyl-L-alanyl-gamma-D-glutamyl-L-lysyl-D-alanyl-D-alanine + UDP <=> undecaprenyldiphosphonato-N-acetylmuramoyl-L-alanyl-D-gamma-glutamyl-L-lysyl-D-alanyl-D-alanine + UDP-N-acetyl-alpha-D-glucosamine(2-)  (intracellular)
   Genes: BWG_0085

Subsystem: Peptidoglycan biosynthesis